NP_bin_29_pep (JianfengLiu1/Biohydrogen_GEMs_iMeta): Exchange and demand reactions
Organism: an organism or community that the file does not name
6 reactions.

Boundary reactions, extracellular space, both ways: N-Acetyl-D-glucosamine 1-phosphate; Myo-Inositol; Propanoyl phosphate; L-Rhamnose.
Boundary reactions, cytosol, leaves the system: 4-hydroxy-5-methyl-3(2H)-furanone; Lipoate (protein bound).